One subsystem of AGORA2 Salmonella enterica subsp enterica serovar Agona str 61 O 08, a genome-scale metabolic model of Salmonella enterica subsp enterica serovar Agona str 61 O 08, version 2.01: 19 reactions and 18 genes.

- Glyceraldehyde 3-phosphate + proton + Pyruvate → Carbon dioxide + 1-deoxy-D-xylulose 5-phosphate in the cytosol. 1-deoxy-D-xylulose 5-phosphate synthase (EC 4.1.3.37), encoded by 1265630.3.2654.peg.
- 1-deoxy-D-xylulose 5-phosphate + proton + Nicotinamide adenine dinucleotide phosphate - reduced ⇌ 2-C-methyl-D-erythritol 4-phosphate + Nicotinamide adenine dinucleotide phosphate in the cytosol. 1-deoxy-D-xylulose reductoisomerase, reversible (EC 1.1.1.267), encoded by SA61_RS26880 or WP_000811905.1.
- 2-C-methyl-D-erythritol 4-phosphate + CTP + proton → 4-(cytidine 5-diphospho)-2-C-methyl-D-erythritol + Diphosphate in the cytosol. 2-C-methyl-D-erythritol 4-phosphate cytidylyltransferase (EC 2.7.7.60), encoded by WP_000741640.1 or SA61_RS07055.
- 4-(cytidine 5-diphospho)-2-C-methyl-D-erythritol + ATP → 2-phospho-4-(cytidine 5-diphospho)-2-C-methyl-D-erythritol + ADP + proton in the cytosol. 4-(cytidine 5-diphospho)-2-C-methyl-D-erythritol kinase (EC 2.7.1.148), encoded by SA61_RS16635.
- 2-phospho-4-(cytidine 5-diphospho)-2-C-methyl-D-erythritol → 2-C-methyl-D-erythritol 2,4-cyclodiphosphate + CMP in the cytosol. 2-C-methyl-D-erythritol 2,4-cyclodiphosphate synthase (EC 4.6.1.12), encoded by SA61_RS07060 or WP_001219244.1.
- 2-C-methyl-D-erythritol 2,4-cyclodiphosphate + Nicotinamide adenine dinucleotide - reduced → 1-hydroxy-2-methyl-2-(E)-butenyl 4-diphosphate + Water + Nicotinamide adenine dinucleotide in the cytosol. 2C-methyl-D-erythritol 2,4 cyclodiphosphate dehydratase (EC 1.17.7.1), encoded by SA61_RS08790.
- 1-hydroxy-2-methyl-2-(E)-butenyl 4-diphosphate + proton + Nicotinamide adenine dinucleotide - reduced → Dimethylallyl diphosphate + Water + Nicotinamide adenine dinucleotide in the cytosol. 1-hydroxy-2-methyl-2-(E)-butenyl 4-diphosphate reductase (dmpp) (EC 1.17.1.2), encoded by SA61_RS22460 or WP_001166428.1.
- Aspulvinone E + 2 Dimethylallyl diphosphate ⇌ Aspulvinone H + 2 Diphosphate in the cytosol. Dimethylallyl-diphosphate:aspulvinone-E dimethylallyltransferase, encoded by SA61_RS16835.
- 1-hydroxy-2-methyl-2-(E)-butenyl 4-diphosphate + proton + Nicotinamide adenine dinucleotide phosphate - reduced ⇌ Dimethylallyl diphosphate + Water + Nicotinamide adenine dinucleotide phosphate in the cytosol. 4-hydroxy-3-methylbut-2-enyl diphosphate reductase (NADP), reversible (EC 1.17.1.2), encoded by SA61_RS22460 or WP_001166428.1.
- Dimethylallyl diphosphate + Leachianone G ⇌ Diphosphate + Sophoraflavanone G in the cytosol. dimethylallyl-diphosphate:leachianone-G 2-dimethylallyltransferase, encoded by SA61_RS13290.
- Dimethylallyl diphosphate + Naringenin ⇌ Flavaprenin + Diphosphate in the cytosol. dimethylallyl-diphosphate:naringenin 8-dimethylallyltransferase, encoded by SA61_RS24075 or WP_000139636.1.
- 1-hydroxy-2-methyl-2-(E)-butenyl 4-diphosphate + proton + Nicotinamide adenine dinucleotide - reduced → Water + Isopentenyl diphosphate + Nicotinamide adenine dinucleotide in the cytosol. 1-hydroxy-2-methyl-2-(E)-butenyl 4-diphosphate reductase (ipdp) (EC 1.17.1.2), encoded by WP_001166428.1 or SA61_RS22460.
- 2-trans,6-trans,10-trans-geranylgeranyl diphosphate(3-) + Isopentenyl diphosphate → all-trans-Pentaprenyl diphosphate + Diphosphate in the cytosol. geranylgeranyltranstransferase (EC 2.5.1.81), encoded by WP_001047354.1 or SA61_RS14395.
- Isopentenyl diphosphate + all-trans-Pentaprenyl diphosphate → all-trans-Hexaprenyl diphosphate + Diphosphate in the cytosol. trans-pentaprenyltranstransferase (EC 2.5.1.90), encoded by WP_001047354.1 or SA61_RS14395.
- all-trans-Hexaprenyl diphosphate + Isopentenyl diphosphate → all-trans-Heptaprenyl diphosphate + Diphosphate in the cytosol. trans-hexaprenyltranstransferase (EC 2.5.1.30), encoded by WP_001047354.1 or SA61_RS14395.
- all-trans-Heptaprenyl diphosphate + Isopentenyl diphosphate → all-trans-Octaprenyl diphosphate + Diphosphate in the cytosol. all-trans-Heptaprenyltransferase (EC 2.5.1.90), encoded by SA61_RS14395 or WP_001047354.1.
- 1-hydroxy-2-methyl-2-(E)-butenyl 4-diphosphate + proton + Nicotinamide adenine dinucleotide phosphate - reduced → Water + Isopentenyl diphosphate + Nicotinamide adenine dinucleotide phosphate in the cytosol. isopentenyl-diphosphateNAD(P)+ oxidoreductase (EC 1.17.1.2), encoded by WP_001166428.1 or SA61_RS22460.
- Water + O2 + Prenyl-L-cysteine → L-cysteine + Hydrogen peroxide + Prenal in the cytosol. S-prenyl-L-cysteine:oxygen oxidoreductase, encoded by WP_000051466.1.
- 4-hydroxybenzoate + all-trans-Nonaprenyl diphosphate; solanesyl diphosphate ⇌ Nonaprenyl-4-hydroxybenzoate + Diphosphate in the cytosol. solanesyl-diphosphate:4-hydroxybenzoate nonaprenyltransferase, encoded by SA61_RS16835.

Genes: SA61_RS16635, SA61_RS16835, SA61_RS22460, WP_001166428.1, SA61_RS26880, WP_000811905.1, 1265630.3.2654.peg, WP_001047354.1, SA61_RS14395, SA61_RS13290, SA61_RS08790, SA61_RS07060, WP_001219244.1, WP_000741640.1, SA61_RS07055, SA61_RS24075, WP_000139636.1, WP_000051466.1

Subsystem: Terpenoid backbone biosynthesis